Valine, leucine and isoleucine degradation in an organism or community that the file does not name
Subsystem of SRR9220085.asm1 (Gibbons-Lab/2021_microbiome_course_data), a genome-scale metabolic model of an organism or community that the file does not name. It holds 5 reactions and 3 genes.
The model file names no subsystems; reactions are grouped by the subsystem or pathway that their identifiers have in BiGG, VMH, KEGG or MetaCyc, so a group may be only a fragment of its pathway.

- 3-Methylbut-2-enoyl-CoA + ATP + Bicarbonate -> 3-Methylglutaconyl-CoA + ADP + H+ + Phosphate in the cytosol. Methylcrotonoyl-CoA carboxylase (EC 6.4.1.4), encoded by k141_23_194 and k141_23_195.
- 3-Methylglutaconyl-CoA + H2O <-> Hydroxymethylglutaryl CoA in the cytosol. Methylglutaconyl-CoA hydratase (EC 4.2.1.18), no gene assigned.
- 4-Methyl-2-oxopentanoate + CoA + NAD+ <-> CO2 + Isovaleryl-CoA + NADH in the cytosol. 2-oxoisovalerate dehydrogenase (acylating; 4-methyl-2-oxopentaoate) (EC 1.2.1.25), encoded by k141_11_533.
- 3-Methyl-2-oxobutanoate + CoA + NAD+ -> CO2 + Isobutyryl-CoA + NADH in the cytosol. 2-oxoisovalerate dehydrogenase (acylating; 3-methyl-2-oxobutanoate) (EC 1.2.1.25), encoded by k141_11_533.
- (S)-3-Methyl-2-oxopentanoate + CoA + NAD+ -> 2-Methylbutanoyl-CoA + CO2 + NADH in the cytosol. 2-oxoisovalerate dehydrogenase (acylating; 3-methyl-2-oxopentanoate) (EC 1.2.1.25), encoded by k141_11_533.

Genes: k141_23_194, k141_23_195, k141_11_533